D-Glutamine and D-Glutamate Metabolism (SMP0383976, PW392235)

Organism: Escherichia coli APEC O1
Category: Metabolite Pathway / Metabolic
Propagated by homology from SMP0000792

Description
L-Glutamine is transported into the cytoplasm through a glutamine ABC transporter. Once inside, L-glutamine is metabolized with glutaminase to produce an L-glutamic acid. This process can be reversed through a glutamine synthetase resulting in L-glutamine. L-glutamic acid can also be transported into the cytoplasm through various methods: a glutamate/aspartate:H+ symporter GltP, a glutamate:sodium symporter, or a glutamate/aspartate ABC transporter. L-Glutamic acid can proceed to L-glutamate metabolism or it can undergo a reversible reaction through a glutamate racemase resulting in D-glutamic acid. This compound can also be obtained from D-glutamine interacting with a glutaminase. D-Glutamic acid reacts with UDP-N-acetylmuramoyl-L-alanine through an ATP-driven UDP-N-acetylmuramoylalanine-D-glutamate ligase resulting in a UDP-N-acetylmuramoyl-L-alanyl-D-glutamate which is then integrated into peptidoglycan biosynthesis. UDP-N-acetylmuramoyl-L-alanine comes from the amino sugar and nucleotide sugar metabolism product, UDP-N-acetylmuraminate which reacts with L-alanine through an ATP-driven UDP-N-acetylmuramate-L-alanine ligase.

References
PMID 2179861, PMID 2129548, PMID 1630901, PMID 9097039, PMID 9278503, PMID 16738553, PMID 18723842, PMID 2882477, PMID 6134228, PMID 2858855, PMID 1355768, PMID 8098327, PMID 7028991, PMID 2197603, PMID 3027504, PMID 8905232